BO (cumbof/muODE): NADH to cytochrome bo oxidase electron transfer I
Organism: an organism or community that the file does not name
14 reactions and 11 genes.

reaction | equation | compartment | EC | gene rule | PMID
rxn05747_c0: quinone reductase | H+ + NADH + Menaquinone 7 → NAD + mql7 | cytosol | 7.1.1.2 | CP012938_1_2845 | -
rxn06108_c0: NADH:ubiquinone oxidoreductase | H+ + NADH + Q → NAD + QH2 | cytosol | 7.1.1.2 | (CP012938_1_4239 and CP012938_1_4240 and CP012938_1_4241 and CP012938_1_4245 and CP012938_1_4246 and (CP012938_1_4900 or CP012938_1_502) and CP012938_1_497 and CP012938_1_498 and CP012938_1_501) or CP012938_1_2845 | -
rxn08972_c0: NADH dehydrogenase (ubiquinone-8 & 3 protons) (periplasm) | 5 H+ [cytosol] + NADH [cytosol] + Ubiquinone-8 [cytosol] ⇌ NAD [cytosol] + 4 H+ [extracellular space] + Ubiquinol-8 [cytosol] | several | 7.1.1.2 | CP012938_1_2845 | -
rxn08975_c0: dihydronicotinamide adenine dinucleotide-coenzyme Q reductase | H+ + NADH + Ubiquinone-8 → NAD + Ubiquinol-8 | cytosol | 7.1.1.2 | CP012938_1_2845 | -
rxn09523_c0: Complex I dehydrogenase | H+ + NADH + Ubiquinone-6 → NAD + Ubiquinol-6 | cytosol | 7.1.1.2 | CP012938_1_2845 | -
rxn13727_c0: NADH dehydrogenase (menaquinone-7 & 4 protons) | 5 H+ [cytosol] + NADH [cytosol] + Menaquinone 7 [cytosol] → NAD [cytosol] + 4 H+ [extracellular space] + mql7 [cytosol] | several | 7.1.1.2 | CP012938_1_2845 | -
rxn13728_c0: NADH dehydrogenase (methylmenaquinone7 & no proton) | H+ + NADH + methylmenaquinone 7 → NAD + methymenaquinol 7 | cytosol | 7.1.1.2 | CP012938_1_2845 | -
rxn13729_c0: NADH dehydrogenase (methylmenaquinone-7 & 4 protons) | 5 H+ [cytosol] + NADH [cytosol] + methylmenaquinone 7 [cytosol] ⇌ NAD [cytosol] + 4 H+ [extracellular space] + methymenaquinol 7 [cytosol] | several | 7.1.1.2 | CP012938_1_2845 | -
rxn08971_c0: NADH dehydrogenase (menaquinone-8 & 0 protons) | H+ + NADH + Menaquinone 8 → NAD + Menaquinol 8 | cytosol | 7.1.1.2 | CP012938_1_2845 | -
rxn08973_c0: NADH dehydrogenase (menaquinone-8 & 3 protons) (periplasm) | NAD [cytosol] + 3 H+ [extracellular space] + Menaquinol 8 [cytosol] → 4 H+ [cytosol] + NADH [cytosol] + Menaquinone 8 [cytosol] | several | 7.1.1.2 | CP012938_1_2845 | -
rxn10123_c0: NADH dehydrogenase (menaquinone-8 & 2 protons) | 3 H+ [cytosol] + NADH [cytosol] + Menaquinone 8 [cytosol] → NAD [cytosol] + 2 H+ [extracellular space] + Menaquinol 8 [cytosol] | several | 7.1.1.2 | CP012938_1_2845 | -
rxn08974_c0: NADH dehydrogenase (demethylmenaquinone-8 & 3 protons) (periplasm) | NAD [cytosol] + 3 H+ [extracellular space] + 2-Demethylmenaquinol 8 [cytosol] → 4 H+ [cytosol] + NADH [cytosol] + 2-Demethylmenaquinone 8 [cytosol] | several | 7.1.1.2 | CP012938_1_2845 | -
rxn08976_c0: quinone reductase | H+ + NADH + 2-Demethylmenaquinone 8 → NAD + 2-Demethylmenaquinol 8 | cytosol | 7.1.1.2 | CP012938_1_2845 | -
rxn10124_c0: NADH dehydrogenase (demethylmenaquinone-8 & 2.8 protons) | 3.8 H+ [cytosol] + NADH [cytosol] + 2-Demethylmenaquinone 8 [cytosol] → NAD [cytosol] + 2.8 H+ [extracellular space] + 2-Demethylmenaquinol 8 [cytosol] | several | 7.1.1.2 | CP012938_1_2845 | -